487514.18 (emmamglass/ProbioticsAndWomensHealth): fatty acid beta-oxidation II (peroxisome)
Organism: Mycobacterium kyorinense
3 reactions and 47 genes.
The model file names no subsystems; reactions are grouped by the subsystem or pathway that their identifiers have in BiGG, VMH, KEGG or MetaCyc, so a group may be only a fragment of its pathway.
Identifiers like sand:H3309_14440 are KEGG genes, often of other species, which seem to stand in for this genome's matching genes.

1. Acyl-Coa Oxidase (rxn35692_c), EC 1.3.3.6
   Myristoyl-CoA + O2 => (2E)-Tetradecenoyl-CoA + H2O2  (cytosol)
   Genes: sand:H3309_14440 or mkn:MKAN_15015 or mxe:MYXE_02930 or rpa:RPA4798 or pseh:XF36_10175 or mhas:MHAS_01396 or mll:B1R94_26990 or mmi:MMAR_3982 or rme:Rmet_3727 or reu:Reut_B3857 or mnv:MNVI_09790 or bot:CIT37_18745 or mav:MAV_1877 or eke:EK0264_09235 or err:DVR09_05375 or psey:GU243_03785 or psee:FRP1_20730 or cdo:CDOO_09020 or mxe:MYXE_35520 or mmc:Mmcs_2520 or mnv:MNVI_00420 or mdr:MDOR_39540 or fal:FRAAL2621 or bja:blr7270 or rpa:RPA1709 or bsd:BLASA_3566 or boz:DBV39_08730 or mnv:MNVI_18550 or rha:RHA1_ro10306 or mnv:MNVI_05160 or mxe:MYXE_10820 or mkr:MKOR_40670 or mshg:MSG_01384 or ncy:NOCYR_2308 or mtuc:J113_21320 or mxe:MYXE_12680 or rpt:Rpal_1908 or rpa:RPA1710 or mnv:MNVI_18180 or rca:Rcas_1889 or fre:Franean1_4497

2. Acyl-Coa Oxidase (rxn35691_c), EC 1.3.3.6
   O2 + Palmitoyl-CoA => (2E)-Hexadecenoyl-CoA + H2O2  (cytosol)
   Genes: sand:H3309_14440 or mkn:MKAN_15015 or mxe:MYXE_02930 or rpa:RPA4798 or pseh:XF36_10175 or mhas:MHAS_01396 or mll:B1R94_26990 or mmi:MMAR_3982 or rme:Rmet_3727 or reu:Reut_B3857 or mnv:MNVI_09790 or bot:CIT37_18745 or mav:MAV_1877 or eke:EK0264_09235 or err:DVR09_05375 or psey:GU243_03785 or psee:FRP1_20730 or cdo:CDOO_09020 or mxe:MYXE_35520 or mmc:Mmcs_2520 or mnv:MNVI_00420 or mdr:MDOR_39540 or fal:FRAAL2621 or bja:blr7270 or rpa:RPA1709 or bsd:BLASA_3566 or boz:DBV39_08730 or mnv:MNVI_18550 or rha:RHA1_ro10306 or mnv:MNVI_05160 or mxe:MYXE_10820 or mkr:MKOR_40670 or mshg:MSG_01384 or ncy:NOCYR_2308 or mtuc:J113_21320 or mxe:MYXE_12680 or rpt:Rpal_1908 or rpa:RPA1710 or mnv:MNVI_18180 or rca:Rcas_1889 or fre:Franean1_4497

3. Acyl-Coa Oxidase (rxn35693_c), EC 1.3.3.6
   Hexanoyl-CoA + O2 => (2E)-Hexenoyl-CoA + H2O2  (cytosol)
   Genes: sand:H3309_14440 or mkn:MKAN_15015 or bmb:BruAb1_1314 or mxe:MYXE_02930 or rpa:RPA4798 or pseh:XF36_10175 or mhas:MHAS_01396 or mll:B1R94_26990 or mmi:MMAR_3982 or reh:H16_B0752 or rme:Rmet_3727 or reu:Reut_B3857 or mnv:MNVI_09790 or bot:CIT37_18745 or mav:MAV_1877 or eke:EK0264_09235 or err:DVR09_05375 or sje:AAV35_002160 or ctc:CTC_01387 or psey:GU243_03785 or psee:FRP1_20730 or cdo:CDOO_09020 or mxe:MYXE_35520 or mmc:Mmcs_2520 or mnv:MNVI_00420 or mdr:MDOR_39540 or fal:FRAAL2621 or bja:blr7270 or ptb:DER53_04220 or rpa:RPA1709 or bsd:BLASA_3566 or boz:DBV39_08730 or mnv:MNVI_18550 or rha:RHA1_ro10306 or mnv:MNVI_05160 or mxe:MYXE_10820 or gps:C427_1949 or mkr:MKOR_40670 or mshg:MSG_01384 or ncy:NOCYR_2308 or mtuc:J113_21320 or mxe:MYXE_12680 or rpt:Rpal_1908 or rpa:RPA1710 or mnv:MNVI_18180 or rca:Rcas_1889 or fre:Franean1_4497

Genes: sand:H3309_14440, mkn:MKAN_15015, mxe:MYXE_02930, rpa:RPA4798, pseh:XF36_10175, mhas:MHAS_01396, mll:B1R94_26990, mmi:MMAR_3982, rme:Rmet_3727, reu:Reut_B3857, mnv:MNVI_09790, bot:CIT37_18745, mav:MAV_1877, eke:EK0264_09235, err:DVR09_05375, psey:GU243_03785, psee:FRP1_20730, cdo:CDOO_09020, mxe:MYXE_35520, mmc:Mmcs_2520, mnv:MNVI_00420, mdr:MDOR_39540, fal:FRAAL2621, bja:blr7270, rpa:RPA1709, bsd:BLASA_3566, boz:DBV39_08730, mnv:MNVI_18550, rha:RHA1_ro10306, mnv:MNVI_05160, mxe:MYXE_10820, mkr:MKOR_40670, mshg:MSG_01384, ncy:NOCYR_2308, mtuc:J113_21320, mxe:MYXE_12680, rpt:Rpal_1908, rpa:RPA1710, mnv:MNVI_18180, rca:Rcas_1889, fre:Franean1_4497, bmb:BruAb1_1314, reh:H16_B0752, sje:AAV35_002160, ctc:CTC_01387, ptb:DER53_04220, gps:C427_1949